Alanine, aspartate and glutamate metabolism - Lactobacillus johnsonii FI9785
KEGG pathway ljf00250
Organism: Lactobacillus johnsonii FI9785 (Prokaryotes > Bacteria > Bacilli > Lactobacillus)
Genes are placed on KEGG's reference pathway by orthology. The organism may not use every step.
Class: Metabolism > Amino acid metabolism

[Reactions]
- Succinate semialdehyde => Succinate. Succinate semialdehyde + NAD+ + H2O <=> Succinate + NADH + H+ (R00713, EC 1.2.1.16). Catalysed by succinate-semialdehyde dehydrogenase / glutarate-semialdehyde dehydrogenase: gabD (FI9785_1561).
- Succinate semialdehyde => Succinate. Succinate semialdehyde + NADP+ + H2O <=> Succinate + NADPH + H+ (R00714, EC 1.2.1.16, 1.2.1.79). Catalysed by succinate-semialdehyde dehydrogenase / glutarate-semialdehyde dehydrogenase: gabD.
- L-Glutamate => L-Glutamine. ATP + L-Glutamate + Ammonia <=> ADP + Orthophosphate + L-Glutamine (R00253, EC 6.3.1.2). Catalysed by glutamine synthetase: glnA (FI9785_1405).
- L-Glutamine => Ammonia + L-Glutamate. L-Glutamine + H2O <=> L-Glutamate + Ammonia (R00256, EC 3.5.1.2, 6.3.5.5). Catalysed by glutaminase: glsA (FI9785_579); carbamoyl-phosphate synthase large subunit: carB (FI9785_923), carB (FI9785_998); carbamoyl-phosphate synthase small subunit: carA (FI9785_922), carA (FI9785_997).
- L-Glutamine => Carbamoyl phosphate. 2 ATP + L-Glutamine + HCO3- + H2O <=> 2 ADP + Orthophosphate + L-Glutamate + Carbamoyl phosphate (R00575, EC 6.3.5.5). Catalysed by carbamoyl-phosphate synthase large subunit: carB; carbamoyl-phosphate synthase small subunit: carA.
- L-Glutamine => D-Glucosamine 6-phosphate. L-Glutamine + D-Fructose 6-phosphate <=> L-Glutamate + D-Glucosamine 6-phosphate (R00768, EC 2.6.1.16). Catalysed by glutamine---fructose-6-phosphate transaminase (isomerizing): glmS (FI9785_684).
- L-Aspartate => L-Asparagine. ATP + L-Aspartate + Ammonia <=> AMP + Diphosphate + L-Asparagine (R00483, EC 6.3.1.1). Catalysed by aspartate--ammonia ligase: asnA (FI9785_1715).
- L-Asparagine => L-Aspartate. L-Asparagine + H2O <=> L-Aspartate + Ammonia (R00485, EC 3.5.1.1). Catalysed by L-asparaginase: ansA (FI9785_865).
- L-Aspartate <=> D-Aspartate (R00491, EC 5.1.1.13). Catalysed by aspartate racemase: racD (FI9785_1659).
- L-Aspartate <=> L-Asparagine. ATP + L-Aspartate + L-Glutamine + H2O <=> AMP + Diphosphate + L-Asparagine + L-Glutamate (R00578, EC 6.3.5.4). Catalysed by asparagine synthase (glutamine-hydrolysing): asnB (FI9785_202).
- L-Aspartate => N6-(1,2-Dicarboxyethyl)-AMP. GTP + IMP + L-Aspartate <=> GDP + Orthophosphate + N6-(1,2-Dicarboxyethyl)-AMP (R01135, EC 6.3.4.4). Catalysed by adenylosuccinate synthase: purA (FI9785_464).
- N6-(1,2-Dicarboxyethyl)-AMP => Fumarate. N6-(1,2-Dicarboxyethyl)-AMP <=> Fumarate + AMP (R01083, EC 4.3.2.2). Catalysed by adenylosuccinate lyase: purB (FI9785_465).
- L-Aspartate => N-Carbamoyl-L-aspartate. Carbamoyl phosphate + L-Aspartate <=> Orthophosphate + N-Carbamoyl-L-aspartate (R01397, EC 2.1.3.2). Catalysed by aspartate carbamoyltransferase catalytic subunit: pyrB (FI9785_920).
